One subsystem of tmpcompute (MatheusAmorim7/PhysiCellHepatocito), a genome-scale metabolic model of an organism or community that the file does not name: 6 reactions.
The model file names no subsystems; reactions are grouped by the subsystem or pathway that their identifiers have in BiGG, VMH, KEGG or MetaCyc, so a group may be only a fragment of its pathway.

- N-Pantothenoylcysteine(c) <-> CO2(c) + Pantetheine(c) in the cyto. N-((R)-Pantothenoyl)-L-cysteine carboxy-lyase Pantothenate and CoA biosynthesis EC:4.1.1.30, no gene assigned.
- ATP(c) + Pantetheine(c) <-> ADP(c) + Phosphopantetheine(c) in the cyto. r0578, no gene assigned.
- ACP(c) + H2O(c) <-> Phosphopantetheine(c) + Apo-ACP(c) in the cyto. [Acyl-carrier-protein] 4-pantetheine-phosphohydrolase Pantothenate and CoA biosynthesis EC:3.1.4.14, no gene assigned.
- H2O(c) + Dephospho-CoA(c) <-> Phosphopantetheine(c) + AMP(c) in the cyto. r0591, no gene assigned.
- CoA(c) + Apo-ACP(c) <-> PAP(c) + ACP(c) in the cyto. CoA:apo-[acyl-carrier-protein] pantetheinephosphotransferase Pantothenate and CoA biosynthesis EC:2.7.8.7, no gene assigned.
- D-4-Phosphopantothenate(c) + Cysteine(c) + CTP(c) <-> CMP(c) + PPi(c) + (R)-4-Phosphopantothenoyl-cysteine(c) in the cyto. r0671, no gene assigned.

Subsystem: COA SYNTHESIS